Fatty acid activation (endoplasmic reticular) in Homo sapiens
Subsystem of blankName (saracardoso/Metabolic_Models), a genome-scale metabolic model of Homo sapiens. It holds 55 reactions and 11 genes.

reaction | equation | compartment | EC | gene rule | PMID
MAR02942 | AMP + lauroyl-CoA + PPi => ATP + CoA + lauric acid | endoplasmic reticulum | 6.2.1.3 | ACSL4 or ACSBG1 or ACSL3 or ACSBG2 or SLC27A2 or ACSL1 or ACSL6 or ACSL5 or MEIKIN | - Closed in the default model.
MAR02943 | AMP + PPi + tridecanoyl-CoA => ATP + CoA + tridecylic acid | endoplasmic reticulum | 6.2.1.3 | ACSL4 or ACSBG1 or ACSL3 or ACSBG2 or SLC27A2 or ACSL1 or ACSL6 or ACSL5 or MEIKIN | - Closed in the default model.
MAR02944 | AMP + myristoyl-CoA + PPi => ATP + CoA + myristic acid | endoplasmic reticulum | 6.2.1.3 | ACSL4 or ACSBG1 or ACSL3 or ACSBG2 or SLC27A2 or ACSL1 or ACSL6 or ACSL5 or MEIKIN | - Closed in the default model.
MAR02945 | 5-tetradecenoyl-CoA + AMP + PPi => ATP + CoA + physeteric acid | endoplasmic reticulum | 6.2.1.3 | ACSL4 or ACSBG1 or ACSL3 or ACSBG2 or SLC27A2 or ACSL1 or ACSL6 or ACSL5 or MEIKIN | - Closed in the default model.
MAR02946 | (9E)-tetradecenoic acid + ATP + CoA => (9E)-tetradecenoyl-CoA + AMP + PPi | endoplasmic reticulum | 6.2.1.3 | ACSL4 or ACSBG1 or ACSL3 or ACSBG2 or SLC27A2 or ACSL1 or ACSL6 or ACSL5 or MEIKIN | - Closed in the default model.
MAR02947 | (7Z)-tetradecenoic acid + ATP + CoA => (7Z)-tetradecenoyl-CoA + AMP + PPi | endoplasmic reticulum | 6.2.1.3 | ACSL4 or ACSBG1 or ACSL3 or ACSBG2 or SLC27A2 or ACSL1 or ACSL6 or ACSL5 or MEIKIN | - Closed in the default model.
MAR02948 | AMP + pentadecanoyl-CoA + PPi => ATP + CoA + pentadecylic acid | endoplasmic reticulum | 6.2.1.3 | ACSL4 or ACSBG1 or ACSL3 or ACSBG2 or SLC27A2 or ACSL1 or ACSL6 or ACSL5 or MEIKIN | - Closed in the default model.
MAR02949 | AMP + palmitoyl-CoA + PPi <=> ATP + CoA + palmitate | endoplasmic reticulum | 6.2.1.3 | ACSL4 or ACSBG1 or ACSL3 or ACSBG2 or SLC27A2 or ACSL1 or ACSL6 or ACSL5 or MEIKIN | 8584017, 10548543, 17379924, 17681178, 10548543
MAR02951 | 7-hexadecenoyl-CoA + AMP + PPi => 7-palmitoleic acid + ATP + CoA | endoplasmic reticulum | 6.2.1.3 | ACSL4 or ACSBG1 or ACSL3 or ACSBG2 or SLC27A2 or ACSL1 or ACSL6 or ACSL5 or MEIKIN | - Closed in the default model.
MAR02952 | AMP + palmitoleoyl-CoA + PPi <=> ATP + CoA + palmitolate | endoplasmic reticulum | 6.2.1.3 | ACSL4 or ACSBG1 or ACSL3 or ACSBG2 or SLC27A2 or ACSL1 or ACSL6 or ACSL5 or MEIKIN | 8584017, 9784915, 10479480
MAR02954 | AMP + heptadecanoyl-CoA + PPi => ATP + CoA + margaric acid | endoplasmic reticulum | 6.2.1.3 | ACSL4 or ACSBG1 or ACSL3 or ACSBG2 or SLC27A2 or ACSL1 or ACSL6 or ACSL5 or MEIKIN | - Closed in the default model.
MAR02955 | (10Z)-heptadecenoic acid + ATP + CoA => (10Z)-heptadecenoyl-CoA + AMP + PPi | endoplasmic reticulum | 6.2.1.3 | ACSL4 or ACSBG1 or ACSL3 or ACSBG2 or SLC27A2 or ACSL1 or ACSL6 or ACSL5 or MEIKIN | - Closed in the default model.
MAR02956 | 9-heptadecenoyl-CoA + AMP + PPi => 9-heptadecylenic acid + ATP + CoA | endoplasmic reticulum | 6.2.1.3 | ACSL4 or ACSBG1 or ACSL3 or ACSBG2 or SLC27A2 or ACSL1 or ACSL6 or ACSL5 or MEIKIN | - Closed in the default model.
MAR02957 | AMP + PPi + stearoyl-CoA => ATP + CoA + stearate | endoplasmic reticulum | 6.2.1.3 | ACSL4 or ACSBG1 or ACOT2 or ACSL3 or ACSBG2 or SLC27A2 or ACSL1 or ACSL6 or ACOT4 or ACSL5 or MEIKIN | 8584017 Closed in the default model.
MAR02959 | ATP + CoA + oleate => AMP + oleoyl-CoA + PPi | endoplasmic reticulum | 6.2.1.3 | ACSL4 or ACSBG1 or ACSL3 or ACSBG2 or SLC27A2 or ACSL1 or ACSL6 or ACSL5 or MEIKIN | 8584017 Closed in the default model.
MAR02961 | (9E)-octadecenoyl-CoA + AMP + PPi => ATP + CoA + elaidate | endoplasmic reticulum | 6.2.1.3 | ACSL4 or ACSBG1 or ACSL3 or ACSBG2 or SLC27A2 or ACSL1 or ACSL6 or ACSL5 or MEIKIN | - Closed in the default model.
MAR02962 | (13Z)-octadecenoic acid + ATP + CoA => (13Z)-octadecenoyl-CoA + AMP + PPi | endoplasmic reticulum | 6.2.1.3 | ACSL4 or ACSBG1 or ACSL3 or ACSBG2 or SLC27A2 or ACSL1 or ACSL6 or ACSL5 or MEIKIN | - Closed in the default model.
MAR02963 | AMP + cis-vaccenoyl-CoA + PPi => ATP + cis-vaccenic acid + CoA | endoplasmic reticulum | 6.2.1.3 | ACSL4 or ACSBG1 or ACSL3 or ACSBG2 or SLC27A2 or ACSL1 or ACSL6 or ACSL5 or MEIKIN | - Closed in the default model.
MAR02964 | (6Z,9Z)-octadecadienoic acid + ATP + CoA => (6Z,9Z)-octadecadienoyl-CoA + AMP + PPi | endoplasmic reticulum | 6.2.1.3 | ACSL4 or ACSBG1 or ACSL3 or ACSBG2 or SLC27A2 or ACSL1 or ACSL6 or ACSL5 or MEIKIN | - Closed in the default model.
MAR02965 | AMP + nonadecanoyl-CoA + PPi => ATP + CoA + nonadecylic acid | endoplasmic reticulum | 6.2.1.3 | ACSL4 or ACSBG1 or ACSL3 or ACSBG2 or SLC27A2 or ACSL1 or ACSL6 or ACSL5 or MEIKIN | - Closed in the default model.
MAR02966 | AMP + eicosanoyl-CoA + PPi => ATP + CoA + eicosanoate | endoplasmic reticulum | 6.2.1.3 | ACSL4 or ACSBG1 or ACSL3 or ACSBG2 or SLC27A2 or ACSL1 or ACSL6 or ACSL5 or MEIKIN | - Closed in the default model.
MAR02967 | (11Z)-eicosenoyl-CoA + AMP + PPi => ATP + cis-gondoic acid + CoA | endoplasmic reticulum | 6.2.1.3 | ACSL4 or ACSBG1 or ACSL3 or ACSBG2 or SLC27A2 or ACSL1 or ACSL6 or ACSL5 or MEIKIN | - Closed in the default model.
MAR02968 | (13Z)-eicosenoic acid + ATP + CoA => (13Z)-eicosenoyl-CoA + AMP + PPi | endoplasmic reticulum | 6.2.1.3 | ACSL4 or ACSBG1 or ACSL3 or ACSBG2 or SLC27A2 or ACSL1 or ACSL6 or ACSL5 or MEIKIN | - Closed in the default model.
MAR02969 | 9-eicosenoic acid + ATP + CoA => 9-eicosenoyl-CoA + AMP + PPi | endoplasmic reticulum | 6.2.1.3 | ACSL4 or ACSBG1 or ACSL3 or ACSBG2 or SLC27A2 or ACSL1 or ACSL6 or ACSL5 or MEIKIN | - Closed in the default model.
MAR02970 | (8Z,11Z)-eicosadienoyl-CoA + AMP + PPi => 8,11-eicosadienoic acid + ATP + CoA | endoplasmic reticulum | 6.2.1.3 | ACSL4 or ACSBG1 or ACSL3 or ACSBG2 or SLC27A2 or ACSL1 or ACSL6 or ACSL5 or MEIKIN | - Closed in the default model.
MAR02971 | (5Z,8Z,11Z)-eicosatrienoyl-CoA + AMP + PPi => ATP + CoA + mead acid | endoplasmic reticulum | 6.2.1.3 | ACSL4 or ACSBG1 or ACSL3 or ACSBG2 or SLC27A2 or ACSL1 or ACSL6 or ACSL5 or MEIKIN | - Closed in the default model.
MAR02972 | AMP + heneicosanoyl-CoA + PPi => ATP + CoA + henicosanoic acid | endoplasmic reticulum | 6.2.1.3 | ACSL4 or ACSBG1 or ACSL3 or ACSBG2 or SLC27A2 or ACSL1 or ACSL6 or ACSL5 or MEIKIN | - Closed in the default model.
MAR02973 | AMP + docosanoyl-CoA + PPi => ATP + behenic acid + CoA | endoplasmic reticulum | 6.2.1.3 | ACSL4 or ACSBG1 or ACSL3 or ACSBG2 or SLC27A2 or ACSL1 or ACSL6 or ACSL5 or MEIKIN | - Closed in the default model.
MAR02974 | (13Z)-docosenoyl-CoA + AMP + PPi => ATP + cis-erucic acid + CoA | endoplasmic reticulum | 6.2.1.3 | ACSL4 or ACSBG1 or ACSL3 or ACSBG2 or SLC27A2 or ACSL1 or ACSL6 or ACSL5 or MEIKIN | - Closed in the default model.
MAR02975 | (11Z)-docosenoyl-CoA + AMP + PPi => ATP + cis-cetoleic acid + CoA | endoplasmic reticulum | 6.2.1.3 | ACSL4 or ACSBG1 or ACSL3 or ACSBG2 or SLC27A2 or ACSL1 or ACSL6 or ACSL5 or MEIKIN | - Closed in the default model.
MAR02976 | AMP + PPi + tricosanoyl-CoA => ATP + CoA + tricosanoic acid | endoplasmic reticulum | 6.2.1.3 | ACSL4 or ACSBG1 or ACSL3 or ACSBG2 or SLC27A2 or ACSL1 or ACSL6 or ACSL5 or MEIKIN | - Closed in the default model.
MAR02977 | AMP + PPi + tetracosanoyl-CoA => ATP + CoA + lignocerate | endoplasmic reticulum | 6.2.1.3 | ACSL4 or ACSBG1 or ACSL3 or ACSBG2 or SLC27A2 or ACSL1 or ACSL6 or ACSL5 or MEIKIN | - Closed in the default model.
MAR02978 | (15Z)-tetracosenoyl-CoA + AMP + PPi => ATP + CoA + nervonic acid | endoplasmic reticulum | 6.2.1.3 | ACSL4 or ACSBG1 or ACSL3 or ACSBG2 or SLC27A2 or ACSL1 or ACSL6 or ACSL5 or MEIKIN | - Closed in the default model.
MAR02979 | AMP + hexacosanoyl-CoA + PPi => ATP + cerotic acid + CoA | endoplasmic reticulum | 6.2.1.3 | ACSL4 or ACSBG1 or ACSL3 or ACSBG2 or SLC27A2 or ACSL1 or ACSL6 or ACSL5 or MEIKIN | - Closed in the default model.
MAR02980 | AMP + hexacosenoyl-CoA + PPi => ATP + CoA + ximenic acid | endoplasmic reticulum | 6.2.1.3 | ACSL4 or ACSBG1 or ACSL3 or ACSBG2 or SLC27A2 or ACSL1 or ACSL6 or ACSL5 or MEIKIN | - Closed in the default model.
MAR02981 | AMP + linolenoyl-CoA + PPi => ATP + CoA + linolenate | endoplasmic reticulum | 6.2.1.3 | ACSL4 or ACSBG1 or ACSL3 or ACSBG2 or SLC27A2 or ACSL1 or ACSL6 or ACSL5 or MEIKIN | - Closed in the default model.
MAR02982 | (6Z,9Z,12Z,15Z)-octadecatetraenoyl-CoA + AMP + PPi <=> ATP + CoA + stearidonic acid | endoplasmic reticulum | 6.2.1.3 | ACSL4 or ACSBG1 or ACSL3 or ACSBG2 or SLC27A2 or ACSL1 or ACSL6 or ACSL5 or MEIKIN | -
MAR02983 | (8Z,11Z,14Z,17Z)-eicosatetraenoyl-CoA + AMP + PPi => ATP + CoA + omega-3-arachidonic acid | endoplasmic reticulum | 6.2.1.3 | ACSL4 or ACSBG1 or ACSL3 or ACSBG2 or SLC27A2 or ACSL1 or ACSL6 or ACSL5 or MEIKIN | - Closed in the default model.
MAR02984 | (5Z,8Z,11Z,14Z,17Z)-eicosapentaenoyl-CoA + AMP + PPi <=> ATP + CoA + EPA | endoplasmic reticulum | 6.2.1.3 | ACSL4 or ACSBG1 or ACSL3 or ACSBG2 or SLC27A2 or ACSL1 or ACSL6 or ACSL5 or MEIKIN | 10479480, 9784915, 10479480, 9784915
MAR02985 | (7Z,10Z,13Z,16Z,19Z)-docosapentaenoyl-CoA + AMP + PPi => ATP + CoA + DPA | endoplasmic reticulum | 6.2.1.3 | ACSL4 or ACSBG1 or ACSL3 or ACSBG2 or SLC27A2 or ACSL1 or ACSL6 or ACSL5 or MEIKIN | - Closed in the default model.
MAR02986 | (9Z,12Z,15Z,18Z,21Z)-TPA + ATP + CoA => (9Z,12Z,15Z,18Z,21Z)-tetracosapentaenoyl-CoA + AMP + PPi | endoplasmic reticulum | 6.2.1.3 | ACSL4 or ACSBG1 or ACSL3 or ACSBG2 or SLC27A2 or ACSL1 or ACSL6 or ACSL5 or MEIKIN | - Closed in the default model.
MAR02987 | (6Z,9Z,12Z,15Z,18Z,21Z)-THA + ATP + CoA => (6Z,9Z,12Z,15Z,18Z,21Z)-tetracosahexaenoyl-CoA + AMP + PPi | endoplasmic reticulum | 6.2.1.3 | ACSL4 or ACSBG1 or ACSL3 or ACSBG2 or SLC27A2 or ACSL1 or ACSL6 or ACSL5 or MEIKIN | 9784915, 9784915 Closed in the default model.
MAR02988 | (4Z,7Z,10Z,13Z,16Z,19Z)-docosahexaenoyl-CoA + AMP + PPi => ATP + CoA + DHA | endoplasmic reticulum | 6.2.1.3 | ACSL4 or ACSBG1 or ACSL3 or ACSBG2 or SLC27A2 or ACSL1 or ACSL6 or ACSL5 or MEIKIN | - Closed in the default model.
MAR02989 | (11Z,14Z,17Z)-eicosatrienoic acid + ATP + CoA => (11Z,14Z,17Z)-eicosatrienoyl-CoA + AMP + PPi | endoplasmic reticulum | 6.2.1.3 | ACSL4 or ACSBG1 or ACSL3 or ACSBG2 or SLC27A2 or ACSL1 or ACSL6 or ACSL5 or MEIKIN | - Closed in the default model.
MAR02990 | 13,16,19-docosatrienoic acid + ATP + CoA => 13,16,19-docosatrienoyl-CoA + AMP + PPi | endoplasmic reticulum | 6.2.1.3 | ACSL4 or ACSBG1 or ACSL3 or ACSBG2 or SLC27A2 or ACSL1 or ACSL6 or ACSL5 or MEIKIN | - Closed in the default model.
MAR02991 | AMP + linoleoyl-CoA + PPi <=> ATP + CoA + linoleate | endoplasmic reticulum | 6.2.1.3 | ACSL4 or ACSBG1 or ACSL3 or ACSBG2 or SLC27A2 or ACSL1 or ACSL6 or ACSL5 or MEIKIN | 8584017
MAR02992 | AMP + gamma-linolenoyl-CoA + PPi => ATP + CoA + gamma-linolenate | endoplasmic reticulum | 6.2.1.3 | ACSL4 or ACSBG1 or ACSL3 or ACSBG2 or SLC27A2 or ACSL1 or ACSL6 or ACSL5 or MEIKIN | 8584017 Closed in the default model.
MAR02994 | AMP + dihomo-gamma-linolenoyl-CoA + PPi <=> ATP + CoA + dihomo-gamma-linolenate | endoplasmic reticulum | 6.2.1.3 | ACSL4 or ACSBG1 or ACSL3 or ACSBG2 or SLC27A2 or ACSL1 or ACSL6 or ACSL5 or MEIKIN | -
MAR02996 | AMP + arachidonyl-CoA + PPi => arachidonate + ATP + CoA | endoplasmic reticulum | 6.2.1.3 | ACSL4 or ACSBG1 or ACSL3 or ACSBG2 or SLC27A2 or ACSL1 or ACSL6 or ACSL5 or MEIKIN | 8584017, 12525535, 11889465 Closed in the default model.
MAR02998 | (7Z,10Z,13Z,16Z)-docosatetraenoyl-CoA + AMP + PPi => adrenic acid + ATP + CoA | endoplasmic reticulum | 6.2.1.3 | ACSL4 or ACSBG1 or ACSL3 or ACSBG2 or SLC27A2 or ACSL1 or ACSL6 or ACSL5 or MEIKIN | - Closed in the default model.
MAR02999 | (9Z,12Z,15Z,18Z)-TTA + ATP + CoA => (9Z,12Z,15Z,18Z)-tetracosatetraenoyl-CoA + AMP + PPi | endoplasmic reticulum | 6.2.1.3 | ACSL4 or ACSBG1 or ACSL3 or ACSBG2 or SLC27A2 or ACSL1 or ACSL6 or ACSL5 or MEIKIN | - Closed in the default model.
MAR03000 | (6Z,9Z,12Z,15Z,18Z)-TPA + ATP + CoA => (6Z,9Z,12Z,15Z,18Z)-tetracosapentaenoyl-CoA + AMP + PPi | endoplasmic reticulum | 6.2.1.3 | ACSL4 or ACSBG1 or ACSL3 or ACSBG2 or SLC27A2 or ACSL1 or ACSL6 or ACSL5 or MEIKIN | 10479480, 9784915, 10479480, 9784915 Closed in the default model.
MAR03001 | (4Z,7Z,10Z,13Z,16Z)-DPA + ATP + CoA => (4Z,7Z,10Z,13Z,16Z)-docosapentaenoyl-CoA + AMP + PPi | endoplasmic reticulum | 6.2.1.3 | ACSL4 or ACSBG1 or ACSL3 or ACSBG2 or SLC27A2 or ACSL1 or ACSL6 or ACSL5 or MEIKIN | - Closed in the default model.
MAR03002 | (11Z,14Z)-eicosadienoic acid + ATP + CoA => (11Z,14Z)-eicosadienoyl-CoA + AMP + PPi | endoplasmic reticulum | 6.2.1.3 | ACSL4 or ACSBG1 or ACSL3 or ACSBG2 or SLC27A2 or ACSL1 or ACSL6 or ACSL5 or MEIKIN | - Closed in the default model.
MAR03003 | (13Z,16Z)-docosadienoic acid + ATP + CoA => (13Z,16Z)-docosadienoyl-CoA + AMP + PPi | endoplasmic reticulum | 6.2.1.3 | ACSL4 or ACSBG1 or ACSL3 or ACSBG2 or SLC27A2 or ACSL1 or ACSL6 or ACSL5 or MEIKIN | - Closed in the default model.